Cecum.out.p_ctg.gfa.seq.fa.len.circular.fa.085 (ParkinsonLab/ChickenGIT_modeling): gamma-resorcylate degradation II
Organism: an organism or community that the file does not name
3 reactions and 1 gene.

- H+ + NADH + Maleylacetate -> NAD + 3-Oxoadipate in the cytosol. 3-oxoadipate:NAD+ oxidoreductase (EC 1.3.1.32), encoded by Cecum_out_p_ctg_gfa_seq_fa_len_circular__917470_916046. KEGG R02988; MetaNetX MNXR107871.
- H+ + NADPH + Maleylacetate -> NADP + 3-Oxoadipate in the cytosol. 3-oxoadipate:NADP+ oxidoreductase (EC 1.3.1.32), encoded by Cecum_out_p_ctg_gfa_seq_fa_len_circular__917470_916046. KEGG R02989; MetaNetX MNXR107872.
- H+ + NADH + 5-Methylmaleylacetate -> NAD + 2-Methyl-3-oxoadipate in the cytosol. maleylacetate reductase (EC 1.3.1.32), encoded by Cecum_out_p_ctg_gfa_seq_fa_len_circular__917470_916046.